Pathway: Biosynthesis of cofactors - Burkholderia multivorans ATCC 17616 (JGI) (part 2 of 2)
KEGG pathway bmu01240
Organism: Burkholderia multivorans ATCC 17616 (JGI) (Prokaryotes > Bacteria > Betaproteobacteria > Burkholderia)
Genes are placed on KEGG's reference pathway by orthology. The organism may not use every step.

Cobalamin biosynthesis, aerobic, uroporphyrinogen III => precorrin 2 => cobyrinate a,c-diamide (module M00925, partly present)
1. Uroporphyrinogen III => Precorrin 2. Reaction R03194 (Bmul_0824, Bmul_1585, Bmul_4145, Bmul_0870), as in step 1 of module M00924.
2. Precorrin 2 => Precorrin 3A. S-Adenosyl-L-methionine + Precorrin 2 <=> S-Adenosyl-L-homocysteine + Precorrin 3A + H+ (R03948, EC 2.1.1.130). Catalysed by precorrin-2/cobalt-factor-2 C20-methyltransferase: Bmul_1570.
3. Precorrin 3A => Precorrin 3B. Precorrin 3A + Oxygen + NADH + H+ <=> Precorrin 3B + NAD+ + H2O (R05217, EC 1.14.13.83). Catalysed by precorrin-3B synthase: Bmul_1568.
4. Precorrin 3B => Precorrin 4. S-Adenosyl-L-methionine + Precorrin 3B <=> S-Adenosyl-L-homocysteine + Precorrin 4 (R05180, EC 2.1.1.131). Catalysed by cobalt-precorrin 5A hydrolase / cobalt-factor III methyltransferase / precorrin-3B C17-methyltransferase: Bmul_1571.
5. Precorrin 4 => Precorrin 5. S-Adenosyl-L-methionine + Precorrin 4 <=> S-Adenosyl-L-homocysteine + Precorrin 5 (R05181, EC 2.1.1.133). Catalysed by precorrin-4/cobalt-precorrin-4 C11-methyltransferase: Bmul_1564.
6. Precorrin 5 => Precorrin 6X. Reaction R05219. No gene is listed for this step.
7. Precorrin 6X => Precorrin 6Y. Precorrin 6Y + NADP+ <=> Precorrin 6X + NADPH + H+ (R05150, EC 1.3.1.54). Catalysed by precorrin-6A/cobalt-precorrin-6A reductase: Bmul_1565.
8. Precorrin 6Y => Precorrin 8X. 2 S-Adenosyl-L-methionine + Precorrin 6Y <=> 2 S-Adenosyl-L-homocysteine + Precorrin 8X + CO2 (R05149, EC 2.1.1.132). Catalysed by precorrin-6B C5,15-methyltransferase / cobalt-precorrin-6B C5,C15-methyltransferase: Bmul_1567.
9. Precorrin 8X <=> Hydrogenobyrinate (R05177, EC 5.4.99.61). Catalysed by precorrin-8X/cobalt-precorrin-8 methylmutase: Bmul_1569.
10. Hydrogenobyrinate => Hydrogenobyrinate a,c diamide. Hydrogenobyrinate + 2 L-Glutamine + 2 ATP + 2 H2O <=> Hydrogenobyrinate a,c diamide + 2 Orthophosphate + 2 L-Glutamate + 2 ADP (R05224, EC 6.3.5.9). Catalysed by cobyrinic acid a,c-diamide synthase: Bmul_1588.
11. Hydrogenobyrinate a,c diamide => Cob(II)yrinate a,c diamide. Hydrogenobyrinate a,c diamide + Cobalt ion + ATP + H2O <=> Cob(II)yrinate a,c diamide + Orthophosphate + ADP + H+ (R05227, EC 6.6.1.2). Catalysed by cobaltochelatase CobN: Bmul_1582; cobaltochelatase CobS: Bmul_4520; cobaltochelatase CobT: Bmul_4519.

Pimeloyl-ACP biosynthesis, BioC-BioH pathway, malonyl-ACP => pimeloyl-ACP (module M00572, partly present)
1. Malonyl-[acyl-carrier protein] => Malonyl-[acp] methyl ester. S-Adenosyl-L-methionine + Malonyl-[acyl-carrier protein] <=> S-Adenosyl-L-homocysteine + Malonyl-[acp] methyl ester (R09543, EC 2.1.1.197). Catalysed by malonyl-CoA O-methyltransferase: Bmul_0454.
2. Malonyl-[acp] methyl ester => 3-Ketoglutaryl-[acp] methyl ester. Malonyl-[acp] methyl ester + Malonyl-[acyl-carrier protein] <=> 3-Ketoglutaryl-[acp] methyl ester + CO2 + Acyl-carrier protein (R10115, EC 2.3.1.179). Catalysed by 3-oxoacyl-[acyl-carrier-protein] synthase II: Bmul_2179.
3. 3-Ketoglutaryl-[acp] methyl ester => 3-Hydroxyglutaryl-[acp] methyl ester. 3-Ketoglutaryl-[acp] methyl ester + NADPH + H+ <=> 3-Hydroxyglutaryl-[acp] methyl ester + NADP+ (R10116, EC 1.1.1.100). Catalysed by 3-oxoacyl-[acyl-carrier protein] reductase: Bmul_0815, Bmul_0873, Bmul_0905, Bmul_0986, Bmul_1897, Bmul_2181, Bmul_3763, Bmul_3804, Bmul_5087.
4. 3-Hydroxyglutaryl-[acp] methyl ester => Enoylglutaryl-[acp] methyl ester. 3-Hydroxyglutaryl-[acp] methyl ester <=> Enoylglutaryl-[acp] methyl ester + H2O (R10117, EC 4.2.1.59). Catalysed by 3-hydroxyacyl-[acyl-carrier-protein] dehydratase: Bmul_1268.
5. Enoylglutaryl-[acp] methyl ester => Glutaryl-[acp] methyl ester. Enoylglutaryl-[acp] methyl ester + NADPH + H+ <=> Glutaryl-[acp] methyl ester + NADP+ (R10118, EC 1.3.1.10). Catalysed by enoyl-[acyl-carrier protein] reductase I: Bmul_5744.
6. Glutaryl-[acp] methyl ester => 3-Ketopimeloyl-[acp] methyl ester. Glutaryl-[acp] methyl ester + Malonyl-[acyl-carrier protein] <=> 3-Ketopimeloyl-[acp] methyl ester + CO2 + Acyl-carrier protein (R10119, EC 2.3.1.179). Catalysed by 3-oxoacyl-[acyl-carrier-protein] synthase II: Bmul_2179.
7. 3-Ketopimeloyl-[acp] methyl ester => 3-Hydroxypimeloyl-[acp] methyl ester. 3-Ketopimeloyl-[acp] methyl ester + NADPH + H+ <=> 3-Hydroxypimeloyl-[acp] methyl ester + NADP+ (R10120, EC 1.1.1.100). Catalysed by 3-oxoacyl-[acyl-carrier protein] reductase: Bmul_0815, Bmul_0873, Bmul_0905, Bmul_0986, Bmul_1897, Bmul_2181, Bmul_3763, Bmul_3804, Bmul_5087.
8. 3-Hydroxypimeloyl-[acp] methyl ester => Enoylpimeloyl-[acp] methyl ester. 3-Hydroxypimeloyl-[acp] methyl ester <=> Enoylpimeloyl-[acp] methyl ester + H2O (R10121, EC 4.2.1.59). Catalysed by 3-hydroxyacyl-[acyl-carrier-protein] dehydratase: Bmul_1268.
9. Enoylpimeloyl-[acp] methyl ester => Pimeloyl-[acyl-carrier protein] methyl ester. Enoylpimeloyl-[acp] methyl ester + NADPH + H+ <=> Pimeloyl-[acyl-carrier protein] methyl ester + NADP+ (R10122, EC 1.3.1.10). Catalysed by enoyl-[acyl-carrier protein] reductase I: Bmul_5744.
10. Pimeloyl-[acyl-carrier protein] methyl ester => Pimeloyl-[acyl-carrier protein]. Reaction R09725. No gene is listed for this step.

Riboflavin biosynthesis, plants and bacteria, GTP => riboflavin/FMN/FAD (module M00125, partly present)
1. GTP => 2,5-Diamino-6-(5-phospho-D-ribosylamino)pyrimidin-4(3H)-one. GTP + 4 H2O <=> Formate + 2,5-Diamino-6-(5-phospho-D-ribosylamino)pyrimidin-4(3H)-one + 2 Orthophosphate (R00425, EC 3.5.4.25). Catalysed by GTP cyclohydrolase II: Bmul_3944; 3,4-dihydroxy 2-butanone 4-phosphate synthase / GTP cyclohydrolase II: Bmul_2440.
2. 2,5-Diamino-6-(5-phospho-D-ribosylamino)pyrimidin-4(3H)-one => 5-Amino-6-(5'-phosphoribosylamino)uracil. 2,5-Diamino-6-(5-phospho-D-ribosylamino)pyrimidin-4(3H)-one + H2O <=> 5-Amino-6-(5'-phosphoribosylamino)uracil + Ammonia (R03459, EC 3.5.4.26). Catalysed by diaminohydroxyphosphoribosylaminopyrimidine deaminase / 5-amino-6-(5-phosphoribosylamino)uracil reductase: Bmul_2437.
3. 5-Amino-6-(5'-phosphoribosylamino)uracil => 5-Amino-6-(5'-phospho-D-ribitylamino)uracil. 5-Amino-6-(5'-phospho-D-ribitylamino)uracil + NADP+ <=> 5-Amino-6-(5'-phosphoribosylamino)uracil + NADPH + H+ (R03458, EC 1.1.1.193). Catalysed by diaminohydroxyphosphoribosylaminopyrimidine deaminase / 5-amino-6-(5-phosphoribosylamino)uracil reductase: Bmul_2437.
4. 5-Amino-6-(5'-phospho-D-ribitylamino)uracil => 5-Amino-6-(1-D-ribitylamino)uracil. Reaction R07280. No gene is listed for this step.
5. New starting compound: D-Ribulose 5-phosphate => L-3,4-Dihydroxybutan-2-one 4-phosphate. D-Ribulose 5-phosphate <=> L-3,4-Dihydroxybutan-2-one 4-phosphate + Formate (R07281, EC 4.1.99.12). Catalysed by 3,4-dihydroxy 2-butanone 4-phosphate synthase: Bmul_0609; 3,4-dihydroxy 2-butanone 4-phosphate synthase / GTP cyclohydrolase II: Bmul_2440.
6. 5-Amino-6-(1-D-ribitylamino)uracil + L-3,4-Dihydroxybutan-2-one 4-phosphate => 6,7-Dimethyl-8-(D-ribityl)lumazine. 5-Amino-6-(1-D-ribitylamino)uracil + L-3,4-Dihydroxybutan-2-one 4-phosphate <=> 6,7-Dimethyl-8-(D-ribityl)lumazine + 2 H2O + Orthophosphate (R04457, EC 2.5.1.78). Catalysed by 6,7-dimethyl-8-ribityllumazine synthase: Bmul_2441.
7. 6,7-Dimethyl-8-(D-ribityl)lumazine => Riboflavin. 2 6,7-Dimethyl-8-(D-ribityl)lumazine <=> Riboflavin + 5-Amino-6-(1-D-ribitylamino)uracil (R00066, EC 2.5.1.9). Catalysed by riboflavin synthase: Bmul_2438.
8. Riboflavin => FMN. ATP + Riboflavin <=> ADP + FMN (R00549, EC 2.7.1.26). Catalysed by riboflavin kinase / FMN adenylyltransferase: Bmul_0784.
9. FMN => FAD. ATP + FMN <=> Diphosphate + FAD (R00161, EC 2.7.7.2). Catalysed by riboflavin kinase / FMN adenylyltransferase: Bmul_0784.

NAD biosynthesis, tryptophan => quinolinate => NAD (module M00912, partly present)
1. L-Tryptophan => L-Formylkynurenine. L-Tryptophan + Oxygen <=> L-Formylkynurenine (R00678, EC 1.13.11.11). Catalysed by tryptophan 2,3-dioxygenase: Bmul_0718.
2. L-Formylkynurenine => L-Kynurenine. L-Formylkynurenine + H2O <=> Formate + L-Kynurenine (R01959, EC 3.5.1.9). Catalysed by arylformamidase: Bmul_0720.
3. L-Kynurenine => 3-Hydroxy-L-kynurenine. Reaction R01960. No gene is listed for this step.
4. 3-Hydroxy-L-kynurenine => 3-Hydroxyanthranilate. 3-Hydroxy-L-kynurenine + H2O <=> 3-Hydroxyanthranilate + L-Alanine (R02668, EC 3.7.1.3). Catalysed by kynureninase: Bmul_0719.
5. 3-Hydroxyanthranilate => 2-Amino-3-carboxymuconate semialdehyde. Reaction R02665. No gene is listed for this step.
6. 2-Amino-3-carboxymuconate semialdehyde => Quinolinate. Quinolinate + H2O <=> 2-Amino-3-carboxymuconate semialdehyde (R04293). Non-enzymatic.
7. Quinolinate => Nicotinate D-ribonucleotide. Reaction R03348 (Bmul_0790, Bmul_4808), as in step 3 of module M00115.
8. Nicotinate D-ribonucleotide => Deamino-NAD+. Reaction R03005 (Bmul_0981), as in step 4 of module M00115.
9. Deamino-NAD+ => NAD+. Reaction R00189 (Bmul_3443), as in step 5 of module M00115. Alternatively: Reaction R00257 (Bmul_0878), as in step 5 of module M00115.

De novo pyrimidine biosynthesis, glutamine (+ PRPP) => UMP (module M00051, partly present)
1. L-Glutamine => Carbamoyl phosphate. 2 ATP + L-Glutamine + HCO3- + H2O <=> 2 ADP + Orthophosphate + L-Glutamate + Carbamoyl phosphate (R00575, EC 6.3.5.5). Catalysed by carbamoyl-phosphate synthase large subunit: Bmul_2028; carbamoyl-phosphate synthase small subunit: Bmul_2030.
2. Carbamoyl phosphate => N-Carbamoyl-L-aspartate. Carbamoyl phosphate + L-Aspartate <=> Orthophosphate + N-Carbamoyl-L-aspartate (R01397, EC 2.1.3.2). Catalysed by aspartate carbamoyltransferase catalytic subunit: Bmul_2521, Bmul_3798.
3. N-Carbamoyl-L-aspartate => (S)-Dihydroorotate. (S)-Dihydroorotate + H2O <=> N-Carbamoyl-L-aspartate (R01993, EC 3.5.2.3). Catalysed by dihydroorotase: Bmul_2520, Bmul_2708.
4. (S)-Dihydroorotate => Orotate. (S)-Dihydroorotate + Quinone <=> Orotate + Hydroquinone (R01868, EC 1.3.5.2). Catalysed by dihydroorotate dehydrogenase: Bmul_1678.
5. Orotate + 5-Phospho-alpha-D-ribose 1-diphosphate => Orotidine 5'-phosphate. Orotidine 5'-phosphate + Diphosphate <=> Orotate + 5-Phospho-alpha-D-ribose 1-diphosphate (R01870, EC 2.4.2.10). Catalysed by orotate phosphoribosyltransferase: Bmul_0219.
6. Orotidine 5'-phosphate => UMP. Orotidine 5'-phosphate <=> UMP + CO2 (R00965, EC 4.1.1.23). Catalysed by orotidine-5'-phosphate decarboxylase: Bmul_2759.

Thiamine biosynthesis, prokaryotes, AIR (+ DXP/glycine) => TMP/TPP (module M00895, partly present)
1. Sulfur-carrier protein => Adenylyl-[sulfur-carrier protein]. Reaction R07459. No gene is listed for this step.
2. Adenylyl-[sulfur-carrier protein] => Thiocarboxy-[sulfur-carrier protein]. Reaction R07461. No gene is listed for this step.
3. New starting compound: Glycine => Iminoglycine. Glycine + Oxygen <=> Iminoglycine + Hydrogen peroxide (R07463, EC 1.4.3.19). Catalysed by glycine oxidase: Bmul_0313.
4. 1-Deoxy-D-xylulose 5-phosphate + Iminoglycine + Thiocarboxy-[sulfur-carrier protein] => 2-[(2R,5Z)-2-Carboxy-4-methylthiazol-5(2H)-ylidene]ethyl phosphate. 1-Deoxy-D-xylulose 5-phosphate + Iminoglycine + Thiocarboxy-[sulfur-carrier protein] <=> 2-[(2R,5Z)-2-Carboxy-4-methylthiazol-5(2H)-ylidene]ethyl phosphate + Sulfur-carrier protein + 2 H2O (R10247, EC 2.8.1.10). Catalysed by thiazole synthase: Bmul_0315.
5. 2-[(2R,5Z)-2-Carboxy-4-methylthiazol-5(2H)-ylidene]ethyl phosphate => 2-(2-Carboxy-4-methylthiazol-5-yl)ethyl phosphate. Reaction R09977. No gene is listed for this step.
6. New starting compound: Aminoimidazole ribotide => 4-Amino-2-methyl-5-(phosphooxymethyl)pyrimidine. Aminoimidazole ribotide + S-Adenosyl-L-methionine <=> 4-Amino-2-methyl-5-(phosphooxymethyl)pyrimidine + 5'-Deoxyadenosine + L-Methionine + Formate + CO (R03472, EC 4.1.99.17). Catalysed by phosphomethylpyrimidine synthase: Bmul_2081.
7. 4-Amino-2-methyl-5-(phosphooxymethyl)pyrimidine => 4-Amino-5-hydroxymethyl-2-methylpyrimidine diphosphate. ATP + 4-Amino-2-methyl-5-(phosphooxymethyl)pyrimidine <=> ADP + 4-Amino-5-hydroxymethyl-2-methylpyrimidine diphosphate (R04509, EC 2.7.4.7). Catalysed by hydroxymethylpyrimidine/phosphomethylpyrimidine kinase: Bmul_1236, Bmul_2527.
8. 4-Amino-5-hydroxymethyl-2-methylpyrimidine diphosphate + 2-(2-Carboxy-4-methylthiazol-5-yl)ethyl phosphate => Thiamin monophosphate. 4-Amino-5-hydroxymethyl-2-methylpyrimidine diphosphate + 2-(2-Carboxy-4-methylthiazol-5-yl)ethyl phosphate <=> Thiamin monophosphate + Diphosphate + CO2 (R10712, EC 2.5.1.3). Catalysed by thiamine-phosphate pyrophosphorylase: Bmul_0316, Bmul_4895.
9. Thiamin monophosphate => Thiamin diphosphate. ATP + Thiamin monophosphate <=> ADP + Thiamin diphosphate (R00617, EC 2.7.4.16). Catalysed by thiamine-monophosphate kinase: Bmul_2755.

Pyridoxal phosphate biosynthesis, erythrose-4P => pyridoxal-P (module M00124, partly present)
1. D-Erythrose 4-phosphate <=> 4-Phospho-D-erythronate. Reaction R01825. No gene is listed for this step.
2. 4-Phospho-D-erythronate <=> 2-Oxo-3-hydroxy-4-phosphobutanoate. Reaction R04210. No gene is listed for this step.
3. 2-Oxo-3-hydroxy-4-phosphobutanoate <=> O-Phospho-4-hydroxy-L-threonine. O-Phospho-4-hydroxy-L-threonine + 2-Oxoglutarate <=> 2-Oxo-3-hydroxy-4-phosphobutanoate + L-Glutamate (R05085, EC 2.6.1.52). Catalysed by phosphoserine aminotransferase: Bmul_2262.
4. O-Phospho-4-hydroxy-L-threonine => 2-Amino-3-oxo-4-phosphonooxybutyrate. O-Phospho-4-hydroxy-L-threonine + NAD+ <=> 2-Amino-3-oxo-4-phosphonooxybutyrate + NADH + H+ (R05681, EC 1.1.1.262). Catalysed by 4-hydroxythreonine-4-phosphate dehydrogenase: Bmul_0590.
5. 2-Amino-3-oxo-4-phosphonooxybutyrate => 3-Amino-2-oxopropyl phosphate. 2-Amino-3-oxo-4-phosphonooxybutyrate <=> 3-Amino-2-oxopropyl phosphate + CO2 (R07406, EC 1.1.1.262). Catalysed by 4-hydroxythreonine-4-phosphate dehydrogenase: Bmul_0590.
6. 3-Amino-2-oxopropyl phosphate => Pyridoxine phosphate. 3-Amino-2-oxopropyl phosphate + 1-Deoxy-D-xylulose 5-phosphate <=> Pyridoxine phosphate + Orthophosphate + 2 H2O (R05838, EC 2.6.99.2). Catalysed by pyridoxine 5-phosphate synthase: Bmul_2167.
7. Pyridoxine phosphate => Pyridoxal phosphate. Pyridoxine phosphate + Oxygen <=> Hydrogen peroxide + Pyridoxal phosphate (R00278, EC 1.4.3.5). Catalysed by pyridoxamine 5'-phosphate oxidase: Bmul_0728.

C1-unit interconversion, prokaryotes (module M00140, partly present)
1. Tetrahydrofolate => 5,10-Methylenetetrahydrofolate. 5,10-Methylenetetrahydrofolate + Glycine + H2O <=> Tetrahydrofolate + L-Serine (R00945, EC 2.1.2.1). Catalysed by glycine hydroxymethyltransferase: Bmul_2581, Bmul_3546.
2. 5,10-Methylenetetrahydrofolate <=> 5,10-Methenyltetrahydrofolate. 5,10-Methylenetetrahydrofolate + NADP+ <=> 5,10-Methenyltetrahydrofolate + NADPH (R01220, EC 1.5.1.5). Catalysed by methylenetetrahydrofolate dehydrogenase (NADP+) / methenyltetrahydrofolate cyclohydrolase: Bmul_1130.
3. 5,10-Methenyltetrahydrofolate <=> 10-Formyltetrahydrofolate. 5,10-Methenyltetrahydrofolate + H2O <=> 10-Formyltetrahydrofolate + H+ (R01655, EC 3.5.4.9). Catalysed by methylenetetrahydrofolate dehydrogenase (NADP+) / methenyltetrahydrofolate cyclohydrolase: Bmul_1130.
4. 10-Formyltetrahydrofolate => Tetrahydrofolate. Reaction R00943. No gene is listed for this step.

Further reactions
  Demethylmenaquinol => Menaquinol. Demethylmenaquinol + S-Adenosyl-L-methionine <=> Menaquinol + S-Adenosyl-L-homocysteine (R09736, EC 2.1.1.163). Catalysed by demethylmenaquinone methyltransferase / 2-methoxy-6-polyprenyl-1,4-benzoquinol methylase: Bmul_0567.
  Coproporphyrin III => Fe-coproporphyrin III. Fe-coproporphyrin III + 2 H+ <=> Coproporphyrin III + Fe2+ (R11329, EC 4.99.1.9). Catalysed by protoporphyrin/coproporphyrin ferrochelatase: Bmul_2638.
  D-Glucose 1-phosphate => UDP-glucose. UTP + D-Glucose 1-phosphate <=> Diphosphate + UDP-glucose (R00289, EC 2.7.7.9). Catalysed by UTP--glucose-1-phosphate uridylyltransferase: Bmul_1875, Bmul_4605.
  UDP-glucose => UDP-glucuronate. UDP-glucose + H2O + 2 NAD+ <=> UDP-glucuronate + 2 NADH + 2 H+ (R00286, EC 1.1.1.22). Catalysed by UDPglucose 6-dehydrogenase: Bmul_2253, Bmul_3767, Bmul_4918.
  L-Gulonate => L-Gulono-1,4-lactone. L-Gulono-1,4-lactone + H2O <=> L-Gulonate (R02933, EC 3.1.1.17). Catalysed by gluconolactonase: Bmul_4704.
  3-Aminopropanal => beta-Alanine. 3-Aminopropanal + NAD+ + H2O <=> beta-Alanine + NADH + H+ (R00904, EC 1.2.1.3). Catalysed by aldehyde dehydrogenase (NAD+): Bmul_0874, Bmul_1505, Bmul_4984, Bmul_6014, Bmul_6072.
  8-Amino-7-(carboxyamino)nonanoate => Dethiobiotin. 8-Amino-7-(carboxyamino)nonanoate + ATP <=> Dethiobiotin + ADP + Orthophosphate (R12934, EC 6.3.3.3). Catalysed by dethiobiotin synthetase: Bmul_0372.
  Chorismate => 4-Amino-4-deoxychorismate. Chorismate + L-Glutamine <=> 4-Amino-4-deoxychorismate + L-Glutamate (R01716, EC 2.6.1.85). Catalysed by para-aminobenzoate synthetase / 4-amino-4-deoxychorismate lyase: Bmul_2631.
  4-Amino-4-deoxychorismate => 4-Aminobenzoate. 4-Amino-4-deoxychorismate <=> 4-Aminobenzoate + Pyruvate (R05553, EC 4.1.3.38). Catalysed by para-aminobenzoate synthetase / 4-amino-4-deoxychorismate lyase: Bmul_2631.
  Phylloquinone => Phylloquinol. Phylloquinone + NADH + H+ <=> Phylloquinol + NAD+ (R03816, EC 1.6.5.2). Catalysed by NAD(P)H dehydrogenase (quinone): Bmul_4963; NAD(P)H dehydrogenase (quinone): Bmul_1709, Bmul_1860, Bmul_6057; NAD(P)H dehydrogenase (quinone): Bmul_5244.
  Heme => Heme O. Heme + H2O + trans,trans-Farnesyl diphosphate <=> Heme O + Diphosphate (R07411, EC 2.5.1.141). Catalysed by heme o synthase: Bmul_0466.
  Heme O => Heme A. Heme O + H2O + 2 Acceptor <=> Heme A + 2 Reduced acceptor (R07412, EC 1.17.99.9). Catalysed by heme a synthase: Bmul_0465.
  GTP => 7,8-Dihydroneopterin 3'-triphosphate. GTP + H2O <=> 7,8-Dihydroneopterin 3'-triphosphate + Formate (R00424, EC 3.5.4.16). Catalysed by GTP cyclohydrolase IA: Bmul_5291, Bmul_5834; GTP cyclohydrolase IB: Bmul_4819.
  7,8-Dihydroneopterin 3'-triphosphate => 6-Pyruvoyltetrahydropterin. 7,8-Dihydroneopterin 3'-triphosphate <=> 6-Pyruvoyltetrahydropterin + Triphosphate (R04286, EC 4.2.3.12). Catalysed by 6-pyruvoyltetrahydropterin/6-carboxytetrahydropterin synthase: Bmul_3114.
  4-Methyl-5-(2-phosphooxyethyl)thiazole + 4-Amino-5-hydroxymethyl-2-methylpyrimidine diphosphate => Thiamin monophosphate. 4-Amino-5-hydroxymethyl-2-methylpyrimidine diphosphate + 4-Methyl-5-(2-phosphooxyethyl)thiazole <=> Diphosphate + Thiamin monophosphate (R03223, EC 2.5.1.3). Catalysed by thiamine-phosphate pyrophosphorylase: Bmul_0316, Bmul_4895.
  Menaquinone => Menaquinol. Menaquinone + H+ + NADH <=> Menaquinol + NAD+ (R02964, EC 1.6.5.2). Catalysed by NAD(P)H dehydrogenase (quinone): Bmul_4963; NAD(P)H dehydrogenase (quinone): Bmul_1709, Bmul_1860, Bmul_6057; NAD(P)H dehydrogenase (quinone): Bmul_5244.
  NAD+ => NADP+. ATP + NAD+ <=> ADP + NADP+ (R00104, EC 2.7.1.23). Catalysed by NAD+ kinase: Bmul_2640.
  Dihydrofolate <=> Folate. Dihydrofolate + NAD+ <=> Folate + NADH + H+ (R02235, EC 1.5.1.3). Catalysed by dihydrofolate reductase: Bmul_2221.
  Folate => Tetrahydrofolate. Tetrahydrofolate + 2 NAD+ <=> Folate + 2 NADH + 2 H+ (R00937, EC 1.5.1.3). Catalysed by dihydrofolate reductase: Bmul_2221.
  Tetrahydrofolate <=> THF-L-glutamate. ATP + Tetrahydrofolate + L-Glutamate <=> ADP + Orthophosphate + THF-L-glutamate (R00942, EC 6.3.2.17). Catalysed by dihydrofolate synthase / folylpolyglutamate synthase: Bmul_4618.
  Folate => Tetrahydrofolate. Tetrahydrofolate + 2 NADP+ <=> Folate + 2 NADPH + 2 H+ (R00940, EC 1.5.1.3). Catalysed by dihydrofolate reductase: Bmul_2221.
  Dihydrofolate <=> Folate. Dihydrofolate + NADP+ <=> Folate + NADPH + H+ (R02236, EC 1.5.1.3). Catalysed by dihydrofolate reductase: Bmul_2221.
  4-Amino-5-hydroxymethyl-2-methylpyrimidine => 4-Amino-2-methyl-5-(phosphooxymethyl)pyrimidine. ATP + 4-Amino-5-hydroxymethyl-2-methylpyrimidine <=> ADP + 4-Amino-2-methyl-5-(phosphooxymethyl)pyrimidine (R03471, EC 2.7.1.49). Catalysed by hydroxymethylpyrimidine/phosphomethylpyrimidine kinase: Bmul_1236, Bmul_2527.
  Enzyme N6-(dihydrolipoyl)lysine <=> Enzyme N6-(lipoyl)lysine. Enzyme N6-(dihydrolipoyl)lysine + NAD+ <=> Enzyme N6-(lipoyl)lysine + NADH + H+ (R07618, EC 1.8.1.4). Catalysed by dihydrolipoyl dehydrogenase: Bmul_1135, Bmul_1745, Bmul_3949.
  Pyridoxal <=> Pyridoxal phosphate. ATP + Pyridoxal <=> ADP + Pyridoxal phosphate (R00174, EC 2.7.1.35). Catalysed by pyridoxine kinase: Bmul_2138.
  L-Methionine => S-Adenosyl-L-methionine. Orthophosphate + Diphosphate + S-Adenosyl-L-methionine <=> ATP + L-Methionine + H2O (R00177, EC 2.5.1.6). Catalysed by S-adenosylmethionine synthetase: Bmul_3078.
  Nicotinamide => Nicotinate. Nicotinamide + H2O <=> Nicotinate + Ammonia (R01268, EC 3.5.1.19). Catalysed by nicotinamidase/pyrazinamidase: Bmul_1369.
  Nicotinate => Nicotinate D-ribonucleotide. Nicotinate D-ribonucleotide + Diphosphate + ADP + Orthophosphate <=> Nicotinate + 5-Phospho-alpha-D-ribose 1-diphosphate + ATP + H2O + H+ (R01724, EC 6.3.4.21). Catalysed by nicotinate phosphoribosyltransferase: Bmul_2203, Bmul_5927.
  Cob(I)alamin => Cobamide coenzyme. ATP + Cob(I)alamin <=> Triphosphate + Cobamide coenzyme (R01492, EC 2.5.1.17). Catalysed by cob(I)alamin adenosyltransferase: Bmul_2650; cob(I)alamin adenosyltransferase: Bmul_1587.
  Biopterin => Tetrahydrobiopterin. Tetrahydrobiopterin + 2 NADP+ <=> Biopterin + 2 NADPH + 2 H+ (R01812, EC 1.5.1.33). Catalysed by pteridine reductase: Bmul_5292.
  Pyridoxine <=> Pyridoxine phosphate. ATP + Pyridoxine <=> ADP + Pyridoxine phosphate (R01909, EC 2.7.1.35). Catalysed by pyridoxine kinase: Bmul_2138.
  3-(4-Hydroxyphenyl)pyruvate => Homogentisate. 3-(4-Hydroxyphenyl)pyruvate + Oxygen <=> Homogentisate + CO2 (R02521, EC 1.13.11.27). Catalysed by 4-hydroxyphenylpyruvate dioxygenase: Bmul_0223, Bmul_4226.
  L-Cysteine => [Enzyme]-S-sulfanylcysteine. [Enzyme]-cysteine + L-Cysteine <=> [Enzyme]-S-sulfanylcysteine + L-Alanine (R07460, EC 2.8.1.7). Catalysed by cysteine desulfurase: Bmul_1144, Bmul_5190.
  Reduced FMN => Dimethylbenzimidazole. Reduced FMN + Oxygen <=> Dimethylbenzimidazole + D-Erythrose 4-phosphate + H2O (R09083, EC 1.13.11.79). Catalysed by 5,6-dimethylbenzimidazole synthase: Bmul_2559.
  Biopterin => 7,8-Dihydrobiopterin. 7,8-Dihydrobiopterin + NADP+ <=> Biopterin + NADPH + H+ (R12644, EC 1.5.1.33). Catalysed by pteridine reductase: Bmul_5292.
  7,8-Dihydrobiopterin => Tetrahydrobiopterin. Tetrahydrobiopterin + NADP+ <=> 7,8-Dihydrobiopterin + NADPH + H+ (R11765, EC 1.5.1.3, 1.5.1.33). Catalysed by dihydrofolate reductase: Bmul_2221; pteridine reductase: Bmul_5292.
  THF-polyglutamate <=> THF-polyglutamate. ATP + THF-polyglutamate(n) + L-Glutamate <=> ADP + Orthophosphate + THF-polyglutamate(n+1) (R04241, EC 6.3.2.17). Catalysed by dihydrofolate synthase / folylpolyglutamate synthase: Bmul_4618.

Modules complete in this genome
  Tetrahydrofolate biosynthesis, GTP => THF (M00126)
  Adenine ribonucleotide biosynthesis, IMP => ADP,ATP (M00049)
  Pyrimidine ribonucleotide biosynthesis, UMP => UDP/UTP,CDP/CTP (M00052)
  NAD biosynthesis, aspartate => quinolinate => NAD (M00115)
  Ubiquinone biosynthesis, prokaryotes, chorismate (+ polyprenyl-PP) => ubiquinol (M00117)
  Glutathione biosynthesis, glutamate => glutathione (M00118)
  Pantothenate biosynthesis, valine/L-aspartate => pantothenate (M00119)
  Coenzyme A biosynthesis, pantothenate => CoA (M00120)
  Heme biosynthesis, plants and bacteria, glutamate => heme (M00121)
  Cobalamin biosynthesis, cobyrinate a,c-diamide => cobalamin (M00122)
  Biotin biosynthesis, pimeloyl-ACP/CoA => biotin (M00123)
  Lipoic acid biosynthesis, plants and bacteria, octanoyl-ACP => dihydrolipoyl-E2/H (M00881)
  Molybdenum cofactor biosynthesis, GTP => molybdenum cofactor (M00880)
